# Cardiolipin Biosynthesis CL(20:2(11Z,14Z)/18:4(6Z,9Z,12Z,15Z)/22:5(4Z,7Z,10Z,13Z,16Z)/22:5(7Z,10Z,13Z,16Z,19Z)) (SMP0244048)

Organism: Homo sapiens
Category: Metabolite Pathway / Metabolic

## Summary
Cardiolipin (CL) is an important component of the inner mitochondrial membrane where it constitutes about 20% of the total lipid composition. It is essential for the optimal function of numerous enzymes that are involved in mitochondrial energy metabolism (Wikipedia). Cardiolipin biosynthesis occurs mainly in the mitochondria, but there also exists an alternative synthesis route for CDP-diacylglycerol that takes place in the endoplasmic reticulum. This second route may supplement this pathway. All membrane-localized enzymes are coloured dark green in the image. First, dihydroxyacetone phosphate (or glycerone phosphate) from glycolysis is used by the cytosolic enzyme glycerol-3-phosphate dehydrogenase [NAD(+)] to synthesize sn-glycerol 3-phosphate. Second, the mitochondrial outer membrane enzyme glycerol-3-phosphate acyltransferase esterifies an acyl-group to the sn-1 position of sn-glycerol 3-phosphate to form 1-acyl-sn-glycerol 3-phosphate (lysophosphatidic acid or LPA). Third, the enzyme 1-acyl-sn-glycerol-3-phosphate acyltransferase converts LPA into phosphatidic acid (PA or 1,2-diacyl-sn-glycerol 3-phosphate) by esterifying an acyl-group to the sn-2 position of the glycerol backbone. PA is then transferred to the inner mitochondrial membrane to continue cardiolipin synthesis. Fourth, magnesium-dependent phosphatidate cytidylyltransferase catalyzes the conversion of PA into CDP-diacylglycerol. Fifth, CDP-diacylglycerol--glycerol-3-phosphate 3-phosphatidyltransferase synthesizes phosphatidylglycerophosphate (PGP). Sixth, phosphatidylglycerophosphatase and protein-tyrosine phosphatase dephosphorylates PGP to form phosphatidylglycerol (PG). Last, cardiolipin synthase catalyzes the synthesis of cardiolipin by transferring a phosphatidyl group from a second CDP-diacylglycerol to PG. It requires a divalent metal cation cofactor.

## Proteins
Glycerol-3-phosphate dehydrogenase [NAD(+)], cytoplasmic (GPD1, P21695); 1-Acyl-sn-glycerol-3-phosphate acyltransferase epsilon (AGPAT5, Q9NUQ2); Phosphatidate cytidylyltransferase 2 (CDS2, O95674); CDP-diacylglycerol--glycerol-3-phosphate 3-phosphatidyltransferase, mitochondrial (PGS1, Q32NB8); Phosphatidylglycerophosphatase and protein-tyrosine phosphatase 1 (PTPMT1, Q8WUK0); Cardiolipin synthase (CRLS1, Q9UJA2); Glycerol-3-phosphate acyltransferase

## Genes in the diagram
GPAM

## Metabolites
CDP-DG(22:5(4Z,7Z,10Z,13Z,16Z)/22:5(7Z,10Z,13Z,16Z,19Z)); Coenzyme A; Cytidine monophosphate; Cytidine triphosphate; Dihydroxyacetone phosphate; Eicosadienoyl-CoA; Glycerol 3-phosphate; Hydrogen Ion; LysoPA(20:2(11Z,14Z)/0:0); NAD; NADH; PA(20:2(11Z,14Z)/18:4(6Z,9Z,12Z,15Z)); PG(16:0/16:0); Phosphate; Pyrophosphate; Stearidonoyl-CoA; Water

## Reactions among these elements
1. Dihydroxyacetone phosphate + NADH => Glycerol 3-phosphate + NAD; enzyme: Glycerol-3-phosphate dehydrogenase [NAD(+)], cytoplasmic (GPD1)
2. Eicosadienoyl-CoA + Glycerol 3-phosphate => Coenzyme A + LysoPA(20:2(11Z,14Z)/0:0); enzyme: Glycerol-3-phosphate acyltransferase (GPAM)

## References
PMID 16678169, PMID 21173190, PMID 22409430, PMID 18238778, PMID 16460752, PMID 24549054, PMID 7772607, PMID 14702039, PMID 17974005